One subsystem of filtered-Reactions.tbl (DriesClose/Validation-PaRMMoSaHN), a genome-scale metabolic model of an organism or community that the file does not name: 13 reactions and 3 genes.

1. Adenosine aminohydrolase, EC 3.5.4.4
   H2O + H+ + Adenosine -> NH3 + Inosine  (cytosol)
   Genes: EABAIN_01655

2. inosine:phosphate alpha-D-ribosyltransferase, EC 2.4.2.1
   Phosphate + Inosine <-> Ribose 1-phosphate + HYXN  (cytosol)
   Genes: EABAIN_05330

3. Deoxyinosine:orthophosphate ribosyltransferase, EC 2.4.2.2, 2.4.2.4
   Phosphate + Deoxyinosine <-> HYXN + deoxyribose-1-phosphate  (cytosol)
   Genes: EABAIN_05330 or EABAIN_07435

4. Deoxyguanosine:orthophosphate ribosyltransferase, EC 2.4.2.2, 2.4.2.4
   Phosphate + Deoxyguanosine <-> Guanine + deoxyribose-1-phosphate  (cytosol)
   Genes: EABAIN_05330 or EABAIN_07435

5. guanosine:phosphate alpha-D-ribosyltransferase, EC 2.4.2.1
   Phosphate + Guanosine <-> Ribose 1-phosphate + Guanine  (cytosol)
   Genes: EABAIN_05330

6. Adenosine:phosphate alpha-D-ribosyltransferase, EC 2.4.2.1
   Phosphate + Adenosine <-> Adenine + Ribose 1-phosphate  (cytosol)
   Genes: EABAIN_05330

7. Deoxyadenosine:orthophosphate ribosyltransferase, EC 2.4.2.1
   Phosphate + Deoxyadenosine <-> Adenine + deoxyribose-1-phosphate  (cytosol)
   Genes: EABAIN_05330

8. deoxyuridine:orthophosphate 2-deoxy-D-ribosyltransferase, EC 2.4.2.2, 2.4.2.4
   Phosphate + Deoxyuridine <-> Uracil + deoxyribose-1-phosphate  (cytosol)
   Genes: EABAIN_05330 or EABAIN_07435

9. purine-nucleoside:phosphate ribosyltransferase, EC 2.4.2.1
   Phosphate + Nebularine <-> Ribose 1-phosphate + Purine  (cytosol)
   Genes: EABAIN_05330

10. N-Ribosylnicotinamide:orthophosphate ribosyltransferase, EC 2.4.2.1
   Phosphate + N-Ribosylnicotinamide -> H+ + Ribose 1-phosphate + Nicotinamide  (cytosol)
   Genes: EABAIN_05330

11. Nicotinate D-ribonucleoside:orthophosphate ribosyltransferase, EC 2.4.2.1
   Phosphate + Nicotinate D-ribonucleoside -> H+ + Ribose 1-phosphate + Niacin  (cytosol)
   Genes: EABAIN_05330

12. Xanthosine:orthophosphate ribosyltransferase, EC 2.4.2.1
   Phosphate + Xanthosine -> Ribose 1-phosphate + XAN  (cytosol)
   Genes: EABAIN_05330

13. Deoxyadenosine aminohydrolase, EC 3.5.4.4
   H2O + H+ + Deoxyadenosine -> NH3 + Deoxyinosine  (cytosol)
   Genes: EABAIN_01655

Genes: EABAIN_01655, EABAIN_05330, EABAIN_07435

Subsystem: purine deoxyribonucleosides degradation I